One subsystem of Clostridium sporogenes ATCC 15579 (maitevs/proyecto_redes), a genome-scale metabolic model of Clostridium sporogenes ATCC 15579: 12 reactions and 10 genes.
The model file names no subsystems; reactions are grouped by the subsystem or pathway that their identifiers have in BiGG, VMH, KEGG or MetaCyc, so a group may be only a fragment of its pathway.

1. Succinyl-CoA:enzyme N6-(dihydrolipoyl)lysine S-succinyltransferase, irreversible
   Dihydrolipoamide + Succinyl-CoA => CoA + S-Succinyldihydrolipoamide  (cytosol)
   Genes: 471871.7.1918_13.peg or 471871.7.1919_13.peg

2. 3-Carboxy-1-hydroxypropyl-ThPP:lipoamide
   3-Carboxy-1-hydroxypropyl-ThPP + Lipoamide <=> S-Succinyldihydrolipoamide + Thiamine diphosphate  (cytosol)
   Genes: 471871.7.1918_13.peg or 471871.7.1919_13.peg

3. 2-oxoglutarate dehydrogenase
   2-Oxoglutarate + H+ + Thiamine diphosphate => CO2 + 3-Carboxy-1-hydroxypropyl-ThPP  (cytosol)
   Genes: 471871.7.1918_13.peg or 471871.7.1919_13.peg

4. 2-oxoglutarate synthase (irreversible)
   CO2 + Reduced-Ferredoxin + Succinyl-CoA => 2-Oxoglutarate + CoA + Oxidized-Ferredoxin + H+  (cytosol)
   Genes: 6666666.58973.peg.128 and 6666666.58973.peg.129 and 6666666.58973.peg.130

5. Aconitase (half-reaction A, Citrate hydro-lyase), EC 4.2.1.3
   Citrate <=> Cis-aconitate(3-) + H2O  (cytosol)
   Genes: 6666666.58973.peg.1031

6. Aconitase (half-reaction B, Isocitrate hydro-lyase), EC 4.2.1.3
   Cis-aconitate(3-) + H2O <=> Isocitrate  (cytosol)
   Genes: 6666666.58973.peg.1031

7. Fumarate reductase
   Fumarate + Menaquinol 8 => Menaquinone 8 + Succinate  (cytosol)

8. Succinate dehydrogenase, EC 1.3.5.1
   FAD + Succinate + H+ <=> FADH2 + Fumarate  (cytosol)

9. Fumarate reductase, EC 1.3.99.1
   2-Demethylmenaquinol 8 + Fumarate => 2-Demethylmenaquinone 8 + Succinate  (cytosol)

10. Fumarase, EC 4.2.1.2
   Fumarate + H2O <=> (S)-Malate  (cytosol)
   Genes: 6666666.58973.peg.109 or 6666666.58973.peg.110

11. Malate Dehydrogenase, EC 1.1.1.299, 1.1.1.37
   (S)-Malate + NAD+ <=> H+ + NADH + Oxaloacetate  (cytosol)
   Genes: 471871.7.1035_38.peg or 471871.7.3715_38.peg

12. Citrate synthase, EC 2.3.3.1, 2.3.3.16, 2.3.3.3
   Acetyl-CoA + H2O + Oxaloacetate => Citrate + CoA + H+  (cytosol)

Subsystem: Citric Acid Cycle